# Metabolic pathways - Streptomyces lincolnensis (part 9 of 10)
KEGG pathway sls01100
Organism: Streptomyces lincolnensis (Prokaryotes > Bacteria > Actinomycetota > Streptomyces)
Projected from a reference pathway through KEGG orthologs, so not all of it need apply to this organism.

## Further reactions
* 4-Guanidinobutanoate <=> 4-Aminobutanoate. L-Arginine + 4-Aminobutanoate <=> L-Ornithine + 4-Guanidinobutanoate (R01989, EC 2.1.4.1). Catalysed by glycine amidinotransferase: SLINC_3009.
* D-Arginine <=> 5-Guanidino-2-oxopentanoate. D-Arginine + H2O + Oxygen <=> 5-Guanidino-2-oxopentanoate + Ammonia + Hydrogen peroxide (R02923, EC 1.4.3.3). Catalysed by D-amino-acid oxidase: SLINC_7174.
* Indole <=> L-Tryptophan. L-Serine + Indole <=> L-Tryptophan + H2O (R00674, EC 4.2.1.20). Catalysed by tryptophan synthase alpha chain: SLINC_2365; tryptophan synthase beta chain: SLINC_2366.
* 3-Dehydroshikimate <=> Shikimate. Shikimate + NAD+ <=> 3-Dehydroshikimate + NADH + H+ (R06847, EC 1.1.1.24). Catalysed by quinate/shikimate dehydrogenase (NAD+): SLINC_7056.
* Pyridoxal phosphate <=> Pyridoxamine phosphate. Pyridoxamine phosphate + H2O + Oxygen <=> Pyridoxal phosphate + Ammonia + Hydrogen peroxide (R00277, EC 1.4.3.5). Catalysed by pyridoxamine 5'-phosphate oxidase: SLINC_3736, SLINC_3776.
* D-Gluconic acid <=> D-Glucono-1,5-lactone. D-Glucono-1,5-lactone + H2O <=> D-Gluconic acid (R01519, EC 3.1.1.17). Catalysed by gluconolactonase: SLINC_5802.
* D-Gluconic acid <=> 6-Phospho-D-gluconate. ATP + D-Gluconic acid <=> ADP + 6-Phospho-D-gluconate (R01737, EC 2.7.1.12). Catalysed by gluconokinase: SLINC_1909.
* O-Phospho-L-serine <=> S-Sulfo-L-cysteine. O-Phospho-L-serine + Thiosulfate <=> S-Sulfo-L-cysteine + Orthophosphate (R12092, EC 2.8.5.1). Catalysed by S-sulfo-L-cysteine synthase (3-phospho-L-serine-dependent): SLINC_7467.
* Androstenedione <=> Androsta-1,4-diene-3,17-dione. Androstenedione + Acceptor <=> Androsta-1,4-diene-3,17-dione + Reduced acceptor (R09884, EC 1.3.99.4). Catalysed by 3-oxosteroid 1-dehydrogenase: SLINC_4924.
* 3-Hydroxy-9,10-secoandrosta-1,3,5(10)-triene-9,17-dione <=> 3,4-Dihydroxy-9,10-secoandrosta-1,3,5(10)-triene-9,17-dione. 3-Hydroxy-9,10-secoandrosta-1,3,5(10)-triene-9,17-dione + Reduced FMN + Oxygen <=> 3,4-Dihydroxy-9,10-secoandrosta-1,3,5(10)-triene-9,17-dione + FMN + H2O (R09819, EC 1.14.14.12). Catalysed by 3-hydroxy-9,10-secoandrosta-1,3,5(10)-triene-9,17-dione monooxygenase: SLINC_0828; 3-hydroxy-9,10-secoandrosta-1,3,5(10)-triene-9,17-dione monooxygenase reductase component: SLINC_3745.
* 3-[(3aS,4S,7aS)-7a-Methyl-1,5-dioxo-octahydro-1H-inden-4-yl]propanoate <=> 3-[(3aS,4S,7aS)-7a-Methyl-1,5-dioxo-octahydro-1H-inden-4-yl]propanoyl-CoA. ATP + 3-[(3aS,4S,7aS)-7a-Methyl-1,5-dioxo-octahydro-1H-inden-4-yl]propanoate + CoA <=> AMP + Diphosphate + 3-[(3aS,4S,7aS)-7a-Methyl-1,5-dioxo-octahydro-1H-inden-4-yl]propanoyl-CoA (R10769, EC 6.2.1.41). Catalysed by HIP---CoA ligase: SLINC_3721.
* Thymine <=> Thymidine. Thymidine + Orthophosphate <=> Thymine + 2-Deoxy-D-ribose 1-phosphate (R01570, EC 2.4.2.2, 2.4.2.4). Catalysed by pyrimidine-nucleoside phosphorylase: SLINC_8329; thymidine phosphorylase: SLINC_5278.
* Thymidine <=> dTMP. ATP + Thymidine <=> ADP + dTMP (R01567, EC 2.7.1.21). Catalysed by thymidine kinase: SLINC_6258.
* dTTP <=> dTMP. dTTP + H2O <=> dTMP + Diphosphate (R11323, EC 3.6.1.-). Catalysed by nucleoside triphosphate pyrophosphatase: SLINC_5307.
* Thymidine <=> dTMP. dTMP + H2O <=> Thymidine + Orthophosphate (R01569, EC 3.1.3.5). Catalysed by 5'-nucleotidase: SLINC_3974; 5'-nucleotidase: SLINC_3263; 5'-nucleotidase / UDP-sugar diphosphatase: SLINC_4544.
* 7,8-Diaminononanoate <=> 8-Amino-7-(carboxyamino)nonanoate. 7,8-Diaminononanoate + CO2 <=> 8-Amino-7-(carboxyamino)nonanoate (R12933, EC 6.3.3.3). Catalysed by dethiobiotin synthetase: SLINC_1434.
* 3-Hydroxypimeloyl-CoA <=> 3-Oxopimeloyl-CoA. 3-Hydroxypimeloyl-CoA + NAD+ <=> 3-Oxopimeloyl-CoA + NADH + H+ (R05305, EC 1.1.1.35). Catalysed by 3-hydroxyacyl-CoA dehydrogenase / enoyl-CoA hydratase / 3-hydroxybutyryl-CoA epimerase: SLINC_7164.
* 3-Oxopimeloyl-CoA <=> Glutaryl-CoA. 3-Oxopimeloyl-CoA + CoA <=> Glutaryl-CoA + Acetyl-CoA (R05586, EC 2.3.1.16). Catalysed by acetyl-CoA acyltransferase: SLINC_1511, SLINC_2347, SLINC_2674, SLINC_6407.
* Biotin <=> Biotinyl-5'-AMP. ATP + Biotin <=> Diphosphate + Biotinyl-5'-AMP (R01074, EC 6.3.4.15). Catalysed by BirA family transcriptional regulator, biotin operon repressor / biotin---[acetyl-CoA-carboxylase] ligase: SLINC_5310.
* Biotinyl-5'-AMP <=> Holo-[carboxylase]. Biotinyl-5'-AMP + Apo-[carboxylase] <=> AMP + Holo-[carboxylase] (R05145, EC 6.3.4.15). Catalysed by BirA family transcriptional regulator, biotin operon repressor / biotin---[acetyl-CoA-carboxylase] ligase: SLINC_5310.
* (S)-Allantoin <=> (R)(-)-Allantoin (R03925, EC 5.1.99.3). Catalysed by allantoin racemase: SLINC_2301.
* Urea <=> Urea-1-carboxylate. ATP + Urea + HCO3- <=> ADP + Orthophosphate + Urea-1-carboxylate (R00774, EC 6.3.4.6). Catalysed by urea/guanidine carboxylase: SLINC_1840.
* Urea-1-carboxylate <=> CO2. Urea-1-carboxylate + H2O <=> 2 CO2 + 2 Ammonia (R00005, EC 3.5.1.54). Catalysed by allophanate hydrolase: SLINC_1841.
* Urea <=> HCO3-. Urea + 2 H2O <=> HCO3- + 2 Ammonia (R13420, EC 3.5.1.5). Catalysed by urease subunit alpha: SLINC_1396; urease subunit beta: SLINC_1397; urease subunit gamma: SLINC_1398.
* HCO3- <=> CO2. HCO3- + H+ <=> CO2 + H2O (R10092, EC 4.2.1.1). Catalysed by carbonic anhydrase: SLINC_0227, SLINC_0335, SLINC_2423, SLINC_2876, SLINC_4683, SLINC_5330, SLINC_6460.
* ADP-glucose <=> alpha-Maltose 1-phosphate. ADP-glucose + D-Glucose 1-phosphate <=> ADP + alpha-Maltose 1-phosphate (R11530, EC 2.4.1.342). Catalysed by alpha-maltose-1-phosphate synthase: SLINC_7343.
* alpha-Maltose 1-phosphate <=> Amylose. alpha-Maltose 1-phosphate + Amylose(n) <=> Orthophosphate + Amylose(n+2) (R09994, EC 2.4.99.16). Catalysed by starch synthase (maltosyl-transferring): SLINC_0422, SLINC_5862.
* Starch <=> Dextrin. Starch <=> Dextrin + Maltose (R02112, EC 3.2.1.1). Catalysed by alpha-amylase: SLINC_2556; maltose alpha-D-glucosyltransferase / alpha-amylase: SLINC_0423, SLINC_5861.
* Maltodextrin <=> Maltose. Maltodextrin + H2O <=> Maltose (R11262, EC 3.2.1.1). Catalysed by alpha-amylase: SLINC_2556; maltose alpha-D-glucosyltransferase / alpha-amylase: SLINC_0423, SLINC_5861.
* Maltose <=> D-Glucose. Maltose + H2O <=> 2 D-Glucose (R00028, EC 3.2.1.20). Catalysed by alpha-glucosidase: SLINC_0622, SLINC_1577, SLINC_2557, SLINC_4400, SLINC_4440, SLINC_8102.
* Maltose <=> alpha,alpha-Trehalose (R01557, EC 5.4.99.16). Catalysed by maltose alpha-D-glucosyltransferase / alpha-amylase: SLINC_0423, SLINC_5861.
* Maltose <=> D-Glucose. Amylose + n D-Glucose <=> n Maltose (R05196, EC 2.4.1.25). Catalysed by 4-alpha-glucanotransferase: SLINC_3073.
* Maltose <=> alpha-Maltose 1-phosphate. ATP + Maltose <=> ADP + alpha-Maltose 1-phosphate (R09945, EC 2.7.1.175). Catalysed by maltokinase: SLINC_0424, SLINC_5860.
* S-Adenosyl-L-homocysteine <=> S-Inosyl-L-homocysteine. S-Adenosyl-L-homocysteine + H2O <=> S-Inosyl-L-homocysteine + Ammonia (R00193, EC 3.5.4.28). Catalysed by 5-methylthioadenosine/S-adenosylhomocysteine deaminase: SLINC_2295.
* 4a-Hydroxytetrahydrobiopterin <=> Dihydrobiopterin. 4a-Hydroxytetrahydrobiopterin <=> Dihydrobiopterin + H2O (R04734, EC 4.2.1.96). Catalysed by 4a-hydroxytetrahydrobiopterin dehydratase: SLINC_6959.
* O-Acetyl-L-serine <=> S-Sulfo-L-cysteine. O-Acetyl-L-serine + Thiosulfate <=> S-Sulfo-L-cysteine + Acetate (R03132, EC 2.5.1.144). Catalysed by S-sulfo-L-cysteine synthase (O-acetyl-L-serine-dependent): SLINC_1326.
* Naringenin 7-O-beta-D-glucoside <=> Naringin. Naringin + H2O <=> Naringenin 7-O-beta-D-glucoside + beta-L-Rhamnose (R13064, EC 3.2.1.40). Catalysed by alpha-L-rhamnosidase: SLINC_7497, SLINC_7641.
* Naringenin <=> Naringenin 7-O-beta-D-glucoside. Naringenin 7-O-beta-D-glucoside + H2O <=> Naringenin + beta-D-Glucose (R13081, EC 3.2.1.21). Catalysed by beta-glucosidase: SLINC_1502, SLINC_2738, SLINC_3375, SLINC_5968, SLINC_6100, SLINC_6473, SLINC_6734, SLINC_8125; beta-glucosidase: SLINC_0194, SLINC_2922, SLINC_3224, SLINC_8188.
* Tyramine <=> 4-Hydroxyphenylacetaldehyde. Tyramine + H2O + Oxygen <=> 4-Hydroxyphenylacetaldehyde + Ammonia + Hydrogen peroxide (R02382, EC 1.4.3.21). Catalysed by primary-amine oxidase: SLINC_6562.
* L-2,4-Diaminobutanoate <=> 1,3-Diaminopropane. L-2,4-Diaminobutanoate <=> 1,3-Diaminopropane + CO2 (R07650, EC 4.1.1.86). Catalysed by L-2,4-diaminobutyrate decarboxylase: SLINC_2334.
* 1,3-Diaminopropane <=> 3-Aminopropanal. 1,3-Diaminopropane + Oxygen + H2O <=> 3-Aminopropanal + Ammonia + Hydrogen peroxide (R03139, EC 1.4.3.21). Catalysed by primary-amine oxidase: SLINC_6562.
* Ectoine <=> 5-Hydroxyectoine. Ectoine + 2-Oxoglutarate + Oxygen <=> 5-Hydroxyectoine + Succinate + CO2 (R08050, EC 1.14.11.55). Catalysed by ectoine hydroxylase: SLINC_2135.
* (S)-4-Hydroxymandelonitrile <=> Dhurrin. Dhurrin + H2O <=> (S)-4-Hydroxymandelonitrile + beta-D-Glucose (R10035, EC 3.2.1.21). Catalysed by beta-glucosidase: SLINC_1502, SLINC_2738, SLINC_3375, SLINC_5968, SLINC_6100, SLINC_6473, SLINC_6734, SLINC_8125; beta-glucosidase: SLINC_0194, SLINC_2922, SLINC_3224, SLINC_8188.
* N-Acylsphingosine <=> Glucosylceramide. Glucosylceramide + H2O <=> D-Glucose + N-Acylsphingosine (R01498, EC 3.2.1.45). Catalysed by glucosylceramidase: SLINC_8127.
* Galactosylceramide <=> GM4. Galactosylceramide + N-Acetylneuraminate <=> GM4 + H2O (R04018, EC 3.2.1.18). Catalysed by sialidase-1: SLINC_2914, SLINC_6976.
* Reduced FMN <=> FMN. Reduced FMN + NADP+ <=> FMN + NADPH + H+ (R05706, EC 1.5.1.38). Catalysed by FMN reductase: SLINC_0534, SLINC_0723, SLINC_2830, SLINC_4855.
* Reduced FMN <=> Prenylated FMNH2. Dimethylallyl phosphate + Reduced FMN <=> Prenylated FMNH2 + Orthophosphate (R11225, EC 2.5.1.129). Catalysed by flavin prenyltransferase: SLINC_4905.
* Formaldehyde <=> Formate. Formaldehyde + NAD+ + H2O <=> Formate + NADH + H+ (R00604, EC 1.2.1.46). Catalysed by glutathione-independent formaldehyde dehydrogenase: SLINC_2273.
* S-(Hydroxymethyl)glutathione <=> S-Formylglutathione. S-(Hydroxymethyl)glutathione + NAD+ <=> S-Formylglutathione + NADH + H+ (R06983, EC 1.1.1.284). Catalysed by S-(hydroxymethyl)glutathione dehydrogenase / alcohol dehydrogenase: SLINC_1943, SLINC_2639.
* (GalNAc)2 (GlcA)1 (S)2 <=> DWA-2. G12336 + H2O <=> DWA-2 + N-Acetylgalactosamine 4-sulfate (R07825, EC 3.2.1.35). Catalysed by hyaluronoglucosaminidase: SLINC_6481.
* D-Galacturonate <=> D-Galactaro-1,5-lactone. D-Galacturonate + NAD+ <=> D-Galactaro-1,5-lactone + NADH + H+ (R10841, EC 1.1.1.203). Catalysed by uronate dehydrogenase: SLINC_2178.
* Dopamine <=> 3,4-Dihydroxyphenylacetaldehyde. Dopamine + H2O + Oxygen <=> 3,4-Dihydroxyphenylacetaldehyde + Ammonia + Hydrogen peroxide (R04300, EC 1.4.3.21). Catalysed by primary-amine oxidase: SLINC_6562.
* 5-Oxoproline <=> L-Glutamate. ATP + 5-Oxoproline + 2 H2O <=> ADP + Orthophosphate + L-Glutamate (R00251, EC 3.5.2.9). Catalysed by 5-oxoprolinase (ATP-hydrolysing): SLINC_1586; 5-oxoprolinase (ATP-hydrolysing) subunit A: SLINC_1598.
* Streptomycin 6-phosphate <=> Streptomycin. ATP + Streptomycin <=> ADP + Streptomycin 6-phosphate (R02225, EC 2.7.1.72). Catalysed by streptomycin 6-kinase: SLINC_1225.
* Propanoate <=> Propanoyl-CoA. ATP + Propanoate + CoA <=> ADP + Orthophosphate + Propanoyl-CoA (R00920, EC 6.2.1.13). Catalysed by acetate---CoA ligase (ADP-forming): SLINC_3743.
* Propanoate <=> Propanoyl-CoA. ATP + Propanoate + CoA <=> AMP + Diphosphate + Propanoyl-CoA (R00925, EC 6.2.1.1, 6.2.1.17). Catalysed by acetyl-CoA synthetase: SLINC_4682, SLINC_6730; propionyl-CoA synthetase: SLINC_0688.
* Propanoate <=> Propanoyl phosphate. ATP + Propanoate <=> ADP + Propanoyl phosphate (R01353, EC 2.7.2.1). Catalysed by acetate kinase: SLINC_5815.
* D-Tagatose 6-phosphate <=> D-Tagatose 1,6-bisphosphate. D-Tagatose 6-phosphate + ATP <=> D-Tagatose 1,6-bisphosphate + ADP (R03236, EC 2.7.1.11). Catalysed by ATP-dependent phosphofructokinase / diphosphate-dependent phosphofructokinase: SLINC_1374, SLINC_2450, SLINC_5817.
* myo-Inositol 4-phosphate <=> myo-Inositol. myo-Inositol 4-phosphate + H2O <=> myo-Inositol + Orthophosphate (R01186, EC 3.1.3.25). Catalysed by myo-inositol-1(or 4)-monophosphatase: SLINC_6265.
* Glycerone <=> Glycerone phosphate. Phosphoenolpyruvate + Glycerone <=> Pyruvate + Glycerone phosphate (R01012, EC 2.7.1.121). Catalysed by phosphoenolpyruvate---glycerone phosphotransferase subunit DhaK: SLINC_0754; phosphoenolpyruvate---glycerone phosphotransferase subunit DhaL: SLINC_0756; phosphoenolpyruvate---glycerone phosphotransferase subunit DhaM: SLINC_0757.
* 4-Aminobutyraldehyde <=> 4-Aminobutanoate. 4-Aminobutyraldehyde + NADP+ + H2O <=> 4-Aminobutanoate + NADPH + H+ (R01986, EC 1.2.1.3). Catalysed by aldehyde dehydrogenase (NAD+): SLINC_0085, SLINC_0529, SLINC_0879, SLINC_1944, SLINC_2658, SLINC_4743, SLINC_5296.
* 4-Aminobutyraldehyde <=> 4-Aminobutanoate. 4-Aminobutyraldehyde + NAD+ + H2O <=> 4-Aminobutanoate + NADH + H+ (R02549, EC 1.2.1.3). Catalysed by aldehyde dehydrogenase (NAD+): SLINC_0085, SLINC_0529, SLINC_0879, SLINC_1944, SLINC_2658, SLINC_4743, SLINC_5296.
* N-Methylputrescine <=> 1-Methylpyrrolinium. N-Methylputrescine + Oxygen + H+ <=> 1-Methylpyrrolinium + Hydrogen peroxide + Ammonia (R04027, EC 1.4.3.21). Catalysed by primary-amine oxidase: SLINC_6562.
* 3,4-Dihydroxymandelaldehyde <=> 3,4-Dihydroxyphenylethyleneglycol. 3,4-Dihydroxyphenylethyleneglycol + NAD+ <=> 3,4-Dihydroxymandelaldehyde + NADH + H+ (R04880, EC 1.1.1.1). Catalysed by S-(hydroxymethyl)glutathione dehydrogenase / alcohol dehydrogenase: SLINC_1943, SLINC_2639; acetaldehyde dehydrogenase / alcohol dehydrogenase: SLINC_7905; alcohol dehydrogenase, propanol-preferring: SLINC_3153, SLINC_7958.
* Creatinine <=> N-Methylhydantoin. Creatinine + H2O <=> N-Methylhydantoin + Ammonia (R02922, EC 3.5.4.21). Catalysed by cytosine/creatinine deaminase: SLINC_5006; cytosine/creatinine deaminase: SLINC_4895.
* L-Glutamate 5-semialdehyde <=> L-Glutamate. L-Glutamate 5-semialdehyde + NAD+ + H2O <=> L-Glutamate + NADH + H+ (R00245, EC 1.2.1.88). Catalysed by 1-pyrroline-5-carboxylate dehydrogenase: SLINC_5957.
* Parapyruvate <=> Pyruvate. Parapyruvate <=> 2 Pyruvate (R00008, EC 4.1.3.17). Catalysed by 4-hydroxy-4-methyl-2-oxoglutarate aldolase: SLINC_3935, SLINC_7290.
* D-Galactose <=> D-Tagatose (R13545, EC 5.3.1.4). Catalysed by L-arabinose isomerase: SLINC_1024.
* Arabinan <=> L-Arabinose. Arabinan + H2O <=> Arabinan + L-Arabinose (R01762, EC 3.2.1.55). Catalysed by alpha-L-arabinofuranosidase: SLINC_1099, SLINC_2770; arabinoxylan arabinofuranohydrolase: SLINC_8277.
* Lactose <=> alpha-D-Glucose + D-Galactose. Lactose + H2O <=> alpha-D-Glucose + D-Galactose (R01678, EC 3.2.1.23). Catalysed by beta-galactosidase: SLINC_6657, SLINC_6844, SLINC_7080, SLINC_7719.
* Raffinose <=> Sucrose. Raffinose + H2O <=> D-Galactose + Sucrose (R01103, EC 3.2.1.22). Catalysed by alpha-galactosidase: SLINC_7210, SLINC_7591, SLINC_8276, SLINC_8280.
* Raffinose <=> Melibiose. Raffinose + H2O <=> Melibiose + D-Fructose (R02410, EC 3.2.1.26). Catalysed by beta-fructofuranosidase: SLINC_0371, SLINC_8126.
* Melibiose <=> D-Glucose. Melibiose + H2O <=> D-Galactose + D-Glucose (R01101, EC 3.2.1.22). Catalysed by alpha-galactosidase: SLINC_7210, SLINC_7591, SLINC_8276, SLINC_8280.
* Stachyose <=> D-Gal alpha 1->6D-Gal alpha 1->6D-Glucose. Stachyose + H2O <=> D-Gal alpha 1->6D-Gal alpha 1->6D-Glucose + D-Fructose (R03635, EC 3.2.1.26). Catalysed by beta-fructofuranosidase: SLINC_0371, SLINC_8126.
* D-Gal alpha 1->6D-Gal alpha 1->6D-Glucose <=> D-Galactose. D-Gal alpha 1->6D-Gal alpha 1->6D-Glucose + H2O <=> D-Galactose + Melibiose (R05549, EC 3.2.1.22). Catalysed by alpha-galactosidase: SLINC_7210, SLINC_7591, SLINC_8276, SLINC_8280.
* Raffinose <=> Stachyose. Stachyose + H2O <=> Raffinose + D-Galactose (R03634, EC 3.2.1.22). Catalysed by alpha-galactosidase: SLINC_7210, SLINC_7591, SLINC_8276, SLINC_8280.
* sn-Glycerol 3-phosphate <=> Glycerol. sn-Glycerol 3-phosphate + H2O <=> Glycerol + Orthophosphate (R00841, EC 3.1.3.21). Catalysed by glycerol-1-phosphatase: SLINC_2051.
* sn-Glycerol 3-phosphate <=> Glycerone phosphate. sn-Glycerol 3-phosphate + NAD+ <=> Glycerone phosphate + NADH + H+ (R00842, EC 1.1.1.94). Catalysed by glycerol-3-phosphate dehydrogenase (NAD(P)+): SLINC_6000.
* sn-Glycerol 3-phosphate <=> Glycerone phosphate. sn-Glycerol 3-phosphate + NADP+ <=> Glycerone phosphate + NADPH + H+ (R00844, EC 1.1.1.94). Catalysed by glycerol-3-phosphate dehydrogenase (NAD(P)+): SLINC_6000.
* sn-Glycerol 3-phosphate <=> Glycerol. ATP + Glycerol <=> ADP + sn-Glycerol 3-phosphate (R00847, EC 2.7.1.30). Catalysed by glycerol kinase: SLINC_1584, SLINC_1876.
* sn-Glycerol 3-phosphate <=> Glycerone phosphate. sn-Glycerol 3-phosphate + FAD <=> Glycerone phosphate + FADH2 (R00848, EC 1.1.5.3). Catalysed by glycerol-3-phosphate dehydrogenase: SLINC_1877, SLINC_5139, SLINC_7324, SLINC_8006.
* Acylglycerone phosphate <=> O-Alkylglycerone phosphate. Acylglycerone phosphate + Long-chain alcohol <=> O-Alkylglycerone phosphate + Long-chain acid anion (R04311, EC 2.5.1.26). Catalysed by alkyldihydroxyacetonephosphate synthase: SLINC_8005.
* N-Acetyl-D-glucosamine 6-phosphate <=> D-Glucosamine 6-phosphate. N-Acetyl-D-glucosamine 6-phosphate + H2O <=> D-Glucosamine 6-phosphate + Acetate (R02059, EC 3.5.1.25). Catalysed by N-acetylglucosamine-6-phosphate deacetylase: SLINC_3868.
* N-Acetyl-D-glucosamine 6-phosphate <=> N-Acetylmuramic acid 6-phosphate. (R)-Lactate + N-Acetyl-D-glucosamine 6-phosphate <=> N-Acetylmuramic acid 6-phosphate + H2O (R08555, EC 4.2.1.126). Catalysed by N-acetylmuramic acid 6-phosphate etherase: SLINC_3843.
* cis-4-Hydroxy-D-proline <=> 1-Pyrroline-4-hydroxy-2-carboxylate. cis-4-Hydroxy-D-proline + Oxygen <=> 1-Pyrroline-4-hydroxy-2-carboxylate + Hydrogen peroxide (R04221, EC 1.4.3.3). Catalysed by D-amino-acid oxidase: SLINC_7174.
* 3-(Methylthio)propanoate <=> 1,2-Dihydroxy-5-(methylthio)pent-1-en-3-one. 1,2-Dihydroxy-5-(methylthio)pent-1-en-3-one + Oxygen <=> 3-(Methylthio)propanoate + Formate + CO (R07363, EC 1.13.11.53). Catalysed by 1,2-dihydroxy-3-keto-5-methylthiopentene dioxygenase: SLINC_1882.
* 1-Aminocyclopropane-1-carboxylate <=> 2-Oxobutanoate. 1-Aminocyclopropane-1-carboxylate + H2O <=> 2-Oxobutanoate + Ammonia (R00997, EC 3.5.99.7). Catalysed by 1-aminocyclopropane-1-carboxylate deaminase: SLINC_2191.
* Lactosylceramide <=> Globotriaosylceramide. H2O + Globotriaosylceramide <=> D-Galactose + Lactosylceramide (R05961, EC 3.2.1.22). Catalysed by alpha-galactosidase: SLINC_7210, SLINC_7591, SLINC_8276, SLINC_8280.
* Globotriaosylceramide <=> Globoside. H2O + Globoside <=> N-Acetyl-D-galactosamine + Globotriaosylceramide (R05963, EC 3.2.1.52). Catalysed by hexosaminidase: SLINC_3349, SLINC_5243, SLINC_7353.
* GM3 <=> GM2. GM2 + H2O <=> GM3 + N-Acetyl-D-galactosamine (R06004, EC 3.2.1.52). Catalysed by hexosaminidase: SLINC_3349, SLINC_5243, SLINC_7353.
* Pectate <=> 4-(4-Deoxy-alpha-D-gluc-4-enuronosyl)-D-galacturonate. Pectate <=> 4-(4-Deoxy-alpha-D-gluc-4-enuronosyl)-D-galacturonate + Pectate (R02361, EC 4.2.2.2). Catalysed by pectate lyase: SLINC_2158, SLINC_2161, SLINC_2168, SLINC_4361, SLINC_7757; pectate lyase: SLINC_0624, SLINC_1187, SLINC_2152.
* Ethanolamine <=> Acetaldehyde. Ethanolamine <=> Acetaldehyde + Ammonia (R00749, EC 4.3.1.7). Catalysed by ethanolamine ammonia-lyase large subunit: SLINC_4617; ethanolamine ammonia-lyase small subunit: SLINC_4618.
* CDP-diacylglycerol <=> Phosphatidylglycerophosphate. CDP-diacylglycerol + sn-Glycerol 3-phosphate <=> CMP + Phosphatidylglycerophosphate (R01801, EC 2.7.8.5). Catalysed by CDP-diacylglycerol---glycerol-3-phosphate 3-phosphatidyltransferase: SLINC_6165.
* CDP-diacylglycerol + Phosphatidylglycerol <=> Cardiolipin. Phosphatidylglycerol + CDP-diacylglycerol <=> Cardiolipin + CMP (R02030, EC 2.7.8.41). Catalysed by cardiolipin synthase (CMP-forming): SLINC_1570.
* D-Glucose 6-phosphate <=> D-Glucose. ATP + D-Glucose <=> ADP + D-Glucose 6-phosphate (R00299, EC 2.7.1.2). Catalysed by glucokinase: SLINC_1150, SLINC_2457, SLINC_3867, SLINC_6516, SLINC_6794.
* D-Glucose 6-phosphate <=> D-Fructose 6-phosphate (R00771, EC 5.3.1.9). Catalysed by glucose-6-phosphate isomerase: SLINC_2236, SLINC_7061.
* D-Glucose 6-phosphate <=> 1D-myo-Inositol 3-phosphate (R07324, EC 5.5.1.4). Catalysed by myo-inositol-1-phosphate synthase: SLINC_4255, SLINC_7001.
* D-Ornithine <=> 5-Amino-2-oxopentanoic acid. D-Ornithine + H2O + Oxygen <=> 5-Amino-2-oxopentanoic acid + Ammonia + Hydrogen peroxide (R02457, EC 1.4.3.3). Catalysed by D-amino-acid oxidase: SLINC_7174.
* D-Ornithine <=> D-Arginine. D-Arginine + H2O <=> D-Ornithine + Urea (R02458, EC 3.5.3.10). Catalysed by guanidinobutyrase / D-arginase: SLINC_3187.
* Lactosylceramide <=> Glucosylceramide. Lactosylceramide + H2O <=> Glucosylceramide + D-Galactose (R03355, EC 3.2.1.23). Catalysed by beta-galactosidase: SLINC_6657, SLINC_6844, SLINC_7080, SLINC_7719.
* Lactosylceramide sulfate <=> Gangliotriaosylceramide-II3 sulfate. Gangliotriaosylceramide-II3 sulfate + H2O <=> Lactosylceramide sulfate + N-Acetyl-D-galactosamine (R12963, EC 3.2.1.52). Catalysed by hexosaminidase: SLINC_3349, SLINC_5243, SLINC_7353.
* Glutathione <=> Cys-Gly. Glutathione + H2O <=> Cys-Gly + L-Glutamate (R00494, EC 3.4.19.13). Catalysed by gamma-glutamyltranspeptidase / glutathione hydrolase: SLINC_0233, SLINC_6805, SLINC_6827.
* Cys-Gly <=> Glycine + L-Cysteine. Cys-Gly + H2O <=> L-Cysteine + Glycine (R00899, EC 3.4.11.1, 3.4.11.2). Catalysed by leucyl aminopeptidase: SLINC_2513; aminopeptidase N: SLINC_2336, SLINC_3053, SLINC_3065.
* Glutathione <=> (5-L-Glutamyl)-L-amino acid. Glutathione + L-Amino acid <=> Cys-Gly + (5-L-Glutamyl)-L-amino acid (R01262, EC 2.3.2.2). Catalysed by gamma-glutamyltranspeptidase / glutathione hydrolase: SLINC_0233, SLINC_6805, SLINC_6827.
* R-S-Glutathione <=> R-S-Cysteinylglycine. R-S-Glutathione + H2O <=> R-S-Cysteinylglycine + L-Glutamate (R03916, EC 2.3.2.2). Catalysed by gamma-glutamyltranspeptidase / glutathione hydrolase: SLINC_0233, SLINC_6805, SLINC_6827.
* R-S-Cysteinylglycine <=> S-Substituted L-cysteine. R-S-Cysteinylglycine + H2O <=> S-Substituted L-cysteine + Glycine (R04951, EC 3.4.11.1, 3.4.11.2). Catalysed by leucyl aminopeptidase: SLINC_2513; aminopeptidase N: SLINC_2336, SLINC_3053, SLINC_3065.
* Glutathione disulfide <=> Glutathione. Hydrogen peroxide + 2 Glutathione <=> Glutathione disulfide + 2 H2O (R00274, EC 1.11.1.9). Catalysed by glutathione peroxidase: SLINC_3684.
* L-Fuculose 1-phosphate <=> Glycerone phosphate. L-Fuculose 1-phosphate <=> Glycerone phosphate + (S)-Lactaldehyde (R02262, EC 4.1.2.17). Catalysed by L-fuculose-phosphate aldolase: SLINC_2108.
* L-Fucose <=> L-Fucono-1,5-lactone. L-Fucose + NAD+ <=> L-Fucono-1,5-lactone + NADH + H+ (R08926, EC 1.1.1.122). Catalysed by D-threo-aldose 1-dehydrogenase: SLINC_7364.
* L-Fucono-1,5-lactone <=> L-Fuconate. L-Fucono-1,5-lactone + H2O <=> L-Fuconate (R10689, EC 3.1.1.120). Catalysed by L-fucono-1,5-lactonase: SLINC_7366.
* Nitroalkane <=> Nitrite. Ethylnitronate + Oxygen + Reduced FMN <=> Acetaldehyde + Nitrite + FMN + H2O (R00025, EC 1.13.12.16). Catalysed by nitronate monooxygenase: SLINC_2946.
* 4-Carboxy-4-hydroxy-2-oxoadipate <=> Oxaloacetate. 4-Carboxy-4-hydroxy-2-oxoadipate <=> Oxaloacetate + Pyruvate (R00350, EC 4.1.3.17). Catalysed by 4-hydroxy-4-methyl-2-oxoglutarate aldolase: SLINC_3935, SLINC_7290.
* 4-Hydroxy-2-oxoglutarate <=> Glyoxylate. 4-Hydroxy-2-oxoglutarate <=> Pyruvate + Glyoxylate (R00470, EC 4.1.3.42). Catalysed by 2-dehydro-3-deoxyphosphogluconate aldolase / (4S)-4-hydroxy-2-oxoglutarate aldolase: SLINC_0843, SLINC_2632.
* L-Asparagine <=> L-Aspartate. ATP + L-Aspartate + L-Glutamine + H2O <=> AMP + Diphosphate + L-Asparagine + L-Glutamate (R00578, EC 6.3.5.4). Catalysed by asparagine synthase (glutamine-hydrolysing): SLINC_0560, SLINC_6340, SLINC_6342, SLINC_8144, SLINC_8387.
* ITP <=> IMP. ITP + H2O <=> IMP + Diphosphate (R00720, EC 3.6.1.66). Catalysed by XTP/dITP diphosphohydrolase: SLINC_3304.
* ITP <=> IDP. ATP + IDP <=> ADP + ITP (R00722, EC 2.7.4.6). Catalysed by nucleoside-diphosphate kinase: SLINC_3018.
* Ethanol <=> Acetaldehyde. Ethanol + NADP+ <=> Acetaldehyde + NADPH + H+ (R00746, EC 1.1.1.2). Catalysed by alcohol dehydrogenase (NADP+): SLINC_5323, SLINC_8253.
* Ethanol <=> Acetaldehyde. Ethanol + NAD+ <=> Acetaldehyde + NADH + H+ (R00754, EC 1.1.1.1). Catalysed by S-(hydroxymethyl)glutathione dehydrogenase / alcohol dehydrogenase: SLINC_1943, SLINC_2639; acetaldehyde dehydrogenase / alcohol dehydrogenase: SLINC_7905; alcohol dehydrogenase, propanol-preferring: SLINC_3153, SLINC_7958.
* Dolichyl phosphate D-mannose <=> GDP-mannose + Dolichyl phosphate. GDP-mannose + Dolichyl phosphate <=> GDP + Dolichyl phosphate D-mannose (R01009, EC 2.4.1.83). Catalysed by dolichol-phosphate mannosyltransferase: SLINC_1614, SLINC_5355.
* D-Ribose <=> D-Ribose 5-phosphate. ATP + D-Ribose <=> ADP + D-Ribose 5-phosphate (R01051, EC 2.7.1.15). Catalysed by ribokinase: SLINC_3161, SLINC_5700, SLINC_6302.
* Butanal <=> Butanoyl-CoA. Butanal + CoA + NAD+ <=> Butanoyl-CoA + NADH + H+ (R01172, EC 1.2.1.10). Catalysed by acetaldehyde dehydrogenase / alcohol dehydrogenase: SLINC_7905.
* 5-Methylcytosine <=> Thymine. 5-Methylcytosine + H2O <=> Thymine + Ammonia (R01411, EC 3.5.4.1). Catalysed by cytosine/creatinine deaminase: SLINC_5006; cytosine/creatinine deaminase: SLINC_4895.
* 1,4-beta-D-Xylan <=> D-Xylose. D-Xylose + 1,4-beta-D-Xylan <=> 1,4-beta-D-Xylan + H2O (R01433, EC 3.2.1.37). Catalysed by xylan 1,4-beta-xylosidase: SLINC_1553, SLINC_6621, SLINC_8187, SLINC_8279.
* D-Xylose <=> D-Xylulose (R01432, EC 5.3.1.5). Catalysed by xylose isomerase: SLINC_1293.
* D-Xylose <=> Xylitol. Xylitol + Oxygen <=> D-Xylose + Hydrogen peroxide (R07152, EC 1.1.3.41). Catalysed by alditol oxidase: SLINC_6662.
* Cob(I)alamin <=> Cobamide coenzyme. ATP + Cob(I)alamin <=> Triphosphate + Cobamide coenzyme (R01492, EC 2.5.1.17). Catalysed by cob(I)alamin adenosyltransferase: SLINC_5772; cob(I)alamin adenosyltransferase: SLINC_2115.
* Deoxycytidine <=> dCMP. dCMP + H2O <=> Deoxycytidine + Orthophosphate (R01664, EC 3.1.3.5). Catalysed by 5'-nucleotidase: SLINC_3974; 5'-nucleotidase: SLINC_3263; 5'-nucleotidase / UDP-sugar diphosphatase: SLINC_4544.
* Pyridoxal <=> Pyridoxine. Pyridoxine + NADP+ <=> Pyridoxal + NADPH + H+ (R01708, EC 1.1.1.65). Catalysed by pyridoxine 4-dehydrogenase: SLINC_0526, SLINC_3846.
* Pyridoxal <=> Pyridoxamine. Pyridoxamine + H2O + Oxygen <=> Pyridoxal + Ammonia + Hydrogen peroxide (R01710, EC 1.4.3.5). Catalysed by pyridoxamine 5'-phosphate oxidase: SLINC_3736, SLINC_3776.
* Pyridoxal <=> Pyridoxine. Pyridoxine + Oxygen <=> Pyridoxal + Hydrogen peroxide (R01711, EC 1.4.3.5). Catalysed by pyridoxamine 5'-phosphate oxidase: SLINC_3736, SLINC_3776.
* (R)-S-Lactoylglutathione <=> (R)-Lactate. (R)-S-Lactoylglutathione + H2O <=> Glutathione + (R)-Lactate (R01736, EC 3.1.2.6). Catalysed by hydroxyacylglutathione hydrolase: SLINC_1695.
* Quinate <=> 3-Dehydroquinate. Quinate + NAD+ <=> 3-Dehydroquinate + NADH + H+ (R01872, EC 1.1.1.24). Catalysed by quinate/shikimate dehydrogenase (NAD+): SLINC_7056.
* O-Acetyl-L-homoserine <=> L-Homocysteine. O-Acetyl-L-homoserine + Thiosulfate + Thioredoxin + H+ <=> L-Homocysteine + Sulfite + Thioredoxin disulfide + Acetate (R02026). Catalysed by cystathionine gamma-synthase: SLINC_5339.
* Imidazole-4-acetaldehyde <=> Imidazole-4-acetate. Imidazole-4-acetaldehyde + NAD+ + H2O <=> Imidazole-4-acetate + NADH + H+ (R04065, EC 1.2.1.3). Catalysed by aldehyde dehydrogenase (NAD+): SLINC_0085, SLINC_0529, SLINC_0879, SLINC_1944, SLINC_2658, SLINC_4743, SLINC_5296.
* Mannitol <=> D-Mannitol 1-phosphate. D-Mannitol 1-phosphate + H2O <=> Mannitol + Orthophosphate (R02167, EC 3.1.3.22). Catalysed by mannitol-1-/sugar-/sorbitol-6-phosphatase: SLINC_2688, SLINC_5098.
* Nicotinamide-beta-riboside <=> Nicotinamide. Nicotinamide-beta-riboside + Orthophosphate <=> Nicotinamide + alpha-D-Ribose 1-phosphate (R02294, EC 2.4.2.1). Catalysed by purine-nucleoside phosphorylase: SLINC_5301.
* Nicotinamide-beta-riboside <=> Nicotinamide D-ribonucleotide. Nicotinamide D-ribonucleotide + H2O <=> Nicotinamide-beta-riboside + Orthophosphate (R02323, EC 3.1.3.5). Catalysed by 5'-nucleotidase: SLINC_3974; 5'-nucleotidase: SLINC_3263; 5'-nucleotidase / UDP-sugar diphosphatase: SLINC_4544.
* Nicotinamide D-ribonucleotide <=> NAD+. NAD+ + H2O <=> AMP + Nicotinamide D-ribonucleotide (R00103, EC 3.6.1.22). Catalysed by NAD+ diphosphatase: SLINC_5571.
* Nicotinamide D-ribonucleotide <=> NAD+. ATP + Nicotinamide D-ribonucleotide <=> Diphosphate + NAD+ (R00137, EC 2.7.7.18). Catalysed by nicotinate-nucleotide adenylyltransferase: SLINC_2977.
